One subsystem of AGORA2 Escherichia coli 541 15, a genome-scale metabolic model of Escherichia coli 541 15, version 2.01: 581 reactions and 109 genes.

1. Demand for ATP, Cytosolic
   ATP + H2O -> ADP + H+ + phosphate  (cytosol)

2. DNA replication
   -> DNA replication  (cytosol)
   Genes: EC54115_RS16245 and EC54115_RS11775 and unknown genes and EC54115_RS00850 and (EC54115_RS00845 or WP_000059111.1) and unknown gene and EC54115_RS02605 and unknown genes and EC54115_RS02020 and EC54115_RS09615 and EC54115_RS04700 and unknown gene and EC54115_RS11740 and EC54115_RS21665 and EC54115_RS00275 and (WP_001281242.1 or EC54115_RS20140) and EC54115_RS07855 and EC54115_RS15265 and (EC54115_RS11940 or WP_000918827.1) and (WP_000072067.1 or EC54115_RS00860) and unknown gene

3. Protein biosynthesis
   -> Protein biosynthesis  (cytosol)
   Genes: EC54115_RS24015 and EC54115_RS22120 and EC54115_RS23760 and EC54115_RS23720 and EC54115_RS16200 and EC54115_RS20235 and EC54115_RS03680 and EC54115_RS23885 and unknown gene and EC54115_RS06475 and EC54115_RS22115 and EC54115_RS23805 and EC54115_RS23835 and EC54115_RS08110 and EC54115_RS23830 and EC54115_RS23770 and (EC54115_RS13960 or EC54115_RS23860) and EC54115_RS23775 and EC54115_RS21685 and EC54115_RS08500 and EC54115_RS23825 and EC54115_RS23785 and EC54115_RS23515 and EC54115_RS23820 and (WP_000004453.1 or EC54115_RS23920) and EC54115_RS23750 and EC54115_RS06490 and EC54115_RS09605 and EC54115_RS17690 and EC54115_RS04650 and EC54115_RS14715 and EC54115_RS17695 and EC54115_RS23810 and EC54115_RS22600 and EC54115_RS23870 and EC54115_RS23765 and EC54115_RS24030 and EC54115_RS13420 and EC54115_RS21590 and EC54115_RS23755 and EC54115_RS23840 and EC54115_RS17790 and EC54115_RS23800 and EC54115_RS12550 and EC54115_RS23865 and EC54115_RS23815 and EC54115_RS23780 and EC54115_RS10955 and EC54115_RS03880 and EC54115_RS06485 and EC54115_RS17500 and EC54115_RS00840 and EC54115_RS22105 and EC54115_RS08105 and EC54115_RS14725 and EC54115_RS23790 and EC54115_RS20890 and EC54115_RS20905 and unknown gene and EC54115_RS17495 and EC54115_RS10050 and EC54115_RS08495 and EC54115_RS19590 and EC54115_RS18440 and EC54115_RS06495 and EC54115_RS11935 and EC54115_RS23875 and EC54115_RS23795 and EC54115_RS23845 and EC54115_RS06090 and EC54115_RS14720 and unknown gene and EC54115_RS23725 and (EC54115_RS13965 or EC54115_RS02025) and EC54115_RS06480 and unknown gene and EC54115_RS23850

4. RNA transcription
   -> RNA transcription  (cytosol)
   Genes: EC54115_RS24025 and (EC54115_RS11945 or WP_000437371.1) and unknown gene and EC54115_RS11890 and EC54115_RS15940 and EC54115_RS22855 and (WP_000239730.1 or EC54115_RS00835) and EC54115_RS14705 and (EC54115_RS17770 or WP_001031060.1) and EC54115_RS14710 and unknown genes and EC54115_RS23880

Boundary reactions, cytosol, leaves the system: 4-Hydroxy-benzyl alcohol; 5-deoxyribose; 5-Methylthio-D-ribose; S-Adenosyl-4-methylthio-2-oxobutanoate; glycolaldehyde; Hydroquinone; Sodium; Biotin; 5-Deoxyadenosine; glycine betaine; KDO(2)-lipid IV(A) with laurate; teichuronic acid (GlcA + GalNac, 45 repeating unit); [ThiS protein].

Boundary reactions, cytosol, both ways: 4,5-dihydroxy-2,3-pentanedione; Produced biomass; 5,6-Dimethylbenzimidazole; Sulfur; Thiocarboxy-[ThiS protein].

Boundary reactions, extracellular space, both ways: 1,5-Diaminopentane; 1-hydroxy S-ibuprofen; 1-hydroxy S-ibuprofen-glucuronide; 1-OH-midazolam-glucuronide; 1-OH-midazolam; 2-Dehydro-3-deoxy-D-gluconate; 2-Demethylmenaquinone 8; 2-hydroxy-atorvastatin-acid / ortho-hydroxy-atorvastatin acid; 2-hydroxy-atorvastatin-acyl-glucuronide; 2-hydroxy-atorvastatin-lactone / ortho-hydroxy-atorvastatin lactone; 2-hydroxy-atorvastatin-lactone-glucuronide; 2-hydroxy-S-ibuprofen; 2-hydroxy S-ibuprofen-glucuronide; 2-Hydroxyphenylacetate; 2-Oxobutanoate; 2-Hydroxycarbamazepine; 2-Hydroxy Carbamazepine Glucuronide; 2-Hydroxymetronidazole; 2-Hydroxymetronidazole Glucuronide; (3,4-dihydroxyphenyl)acetate; L-dopa; 3-hydroxy S-ibuprofen; 3-hydroxy S-ibuprofen-glucuronide; 3-Hydroxyphenylacetate; 3-methoxy-acetaminophen; 3-Hydroxycarbamazepine; 3-Hydroxy Carbamazepine Glucuronide; 3-Hydroxydesloratadine; 3-Hydroxydesloratadine Glucuronide; 3-Hydroxy N-Desethylamiodarone (3-Hydroxy_MDEA) (M8); 3-Hydroxy N-Desethylamiodarone Glucuronide (3-Hydroxy_MDEA_Glc) (M15); 3-Hydroxymorphinan; 3-Hydroxymorphinan O-Glucuronide; 4-Aminobutanoate; 4-Aminobenzoate; 4-Dehydroxytempol; 4-Dehydroxytempol 1-O-Glucuronide; 4-OH-midazolam-glucuronide; 4-Hydroxydiclofenac; 4-Hydroxydiclofenac Glucuronide; 4-Hydroxybenzyl Ketoprofen; 4-Hydroxybenzyl Ketoprofen Glucuronide; 4-Hydroxy Levamisole (M1); 4-Hydroxy Levamisole Glucuronide; 4-Hydroxymethamphetamine; 4-Hydroxymethamphetamine Glucuronide; 4-Hydroxypropanolol; 4-Hydroxypropranolol Glucuronide; 4-Hydroxytriazolam; 4-Hydroxy Triazolam Glucuronide; 4-Hydroxyvoriconazole; 4-Hydroxyvoriconazole Glucuronide; 4-OH-midazolam; 5-Fluorouracil; 5-Methyltetrahydrofolate; 5-Hydroxy-Sulfapyridine; 5-Hydroxy-Sulfapyridine-O-Glucuronide; 5-hydroxy-fluvastatin; 5-hydroxy-fluvastatin-glucuronide; 6-beta-OH-gliclazide; 6-beta-OH-gliclazide-glucuronide; 6-hydroxy-fluvastatin; 6-hydroxy-fluvastatin-glucuronide; 7-Aminoclonazepam; 7-beta-OH-gliclazide; 7-beta-OH-gliclazide-glucuronide; 7-Dehydrochenodeoxycholate; 3alpha,12alpha-Dihydroxy-7-oxo-5beta-cholanate; 7-hydroxy-Efavirenz; 7-hydroxy-Efavirenz Glucuronide; 8,14-Dihydroxyefavirenz; 8,14-Dihydroxyefavirenz Glucuronide; 8-hydroxy-Efavirenz; 8-hydroxy-Efavirenz Glucuronide; chenodeoxycholate; L-cysteate(1-); N-Hydroxylated Phenacetin; N-Hydroxylated Phenacetin Glucuronide; R-6-Hydroxywarfarin; R-6-Hydroxywarfarin Glucuronate; R-7-Hydroxywarfarin; R-7-Hydroxy Warfarin Glucuronate; R-8-Hydroxywarfarin; R-8-Hydroxywarfarin Glucuronate; S-4-Hydroxywarfarin; S-4-Hydroxywarfarin Glucuronate; S-6-Hydroxywarfarin; S-6-Hydroxywarfarin Glucuronate; Acetate; Acetyl 4-Aminobenzoylglycine; Acetyl 4-Aminobenzoylglycine Glucuronide; Acetoacetate; Acetaldehyde; N-acetyl-D-glucosamine; acetaminophen/ paracetamol; Acetaminophen Glucuronide; Acetaminophen glucuronide; Adenosine; Adenosylcobalamin; 2-Oxoglutarate; D-alanine; L-alanine; L-alanyl-L-aspartate; L-alanyl-L-glutamine; L-alanyl-L-glutamate; L-alanylglycine; L-alanyl-L-histidine; L-alanyl-L-leucine; L-alanyl-L-threonine; 4-Hydroxyalprazolam; 4-Hydroxyalprazolam Glucuronide; Alpha-Hydroxyalprazolam; Alpha-Hydroxyalprazolam Glucuronide; Desmethylalfentanil (AM14); Desmethylalfentanil Glucuronide (AM14 Glucuronide); AM1c (cyclosporine); AM1c-glucuronide (cyclosporine); N-(4-Hydroxyphenyl)Propanamide (AM5); N-(4-Hydroxyphenyl)Propanamide Glucuronide (AM5 Glucuronide); Desmethylnoralfentanil (AM6); Desmethylnoralfentanil Glucuronide (AM6 Glucuronide); Amiodarone; Carboxylamiodarone (M12); Carboxylamiodarone Glucuronide (M19); Amiodarone Glucuronide (M16); 4-Aminobenzoylglycine; 4-Aminobenzoylglycine Glucuronide; Oxidation Product Of M3 M6; Amantadine M6 Glucuronide; 7-Amino Nitrozepam; L-arabinose; Arbutin; L-arginine; L-asparagine; arsenite; arsenate; L-aspartate; atorvastatin-acid; atorvastatin-acyl-glucuronide / G2; atorvastatin-ether-glucuronide -G1; atorvastatin-lactone; atorvastatin-lactone-ether-glucuronide / G3; (Bis-(P-Hydroxyphenyl)-Pyridyl-2-Methane; Bis-(P-Hydroxy-Phenyl)-Pyridyl-2-Methane Glucuronide; BILR 355; BILR M10; BILR M12; BILR M14; BILR M15; BILR M16.

Boundary reactions, extracellular space, both ways: BILR M7; Bosentan; Bosentan Glucuronide; Biotin; Butyrate; butanesulfonate; benzoate; Benzoic Acid Glucuronide; Benzamide; calcium(2+); S-carboxy ibuprofen; S-carboxy ibuprofen glucuronide; Cob(I)alamin; Cob(II)alamin; Carbamazepine; Carbamazepine Glucuronide; Cadmium; CD6168; CD6168 Glucuronide; cellobiose; L-cysteinylglycine; Chloramphenicol; Chloramphenicol 3-Glucuronide; Choline; Cholate; Citrate; Chloride; Celecoxib; Carboxycelecoxib; Carboxycelecoxib Glucuronide; Celecoxib Glucuronide; Clopidogrel Carboxylic Acid; Clopidogrel Acyl-Beta-D-Glucuronide; Carbon dioxide; Co2+; L-Carnitine; cerivastatin-M1; cerivastatin-M23; cytosine; crotonobetaine; Cu2+; cerivastatin-M1-glucuronide; cerivastatin-M23-glucuronide; Cyanate; Cytidine; Clonazepam; Deaminated Amiodarone (M5); Deaminated Amiodarone Glucuronide (M14); 2-deoxyadenosine; Diclofenac; Diclofenac Acyl Glucuronide; deoxycholic acid; Deoxycytidine; Di-N-Desethylamiodarone (DDEA); Di-N-Desethylamiodarone Glucuronide Conjugate (DDEA_Glc); Desmethylastemizole; Desmethylastemozole Glucuronide; Gemcitabine; 2,2-Difluorodeoxyuridine; glycochenodeoxycholate; Deoxyguanosine; 5,6-Dihydro-5-fluorouracil; 2,3-dihydroxicinnamic acid; 3-(2,3-Dihydroxyphenyl)propanoate; Digoxin; Digoxin 16-Glucuronide; Deoxyinosine; Deleobuvir; Deleobuvir Glucuronide; Dimethylamine; Dimethyl sulfide; Dimethyl sulfoxide; 5-O-Desmethyl Donepezil; 6-O-Desmethyldonepezil; Donepezil Metabolite M11; Donepezil Metabolite M12; Donepezil Metabolite M13; Donepezil Metabolite M14; Donepezil Metabolite M9; Etravarine Dihydroxylated (M4, M5, M6); Etravarine Dihydroxylated Glucuronide; Dihydroxyvoriconazole; Dihydroxyvoriconazole Glucuronide; Dopamine; 2-deoxy-D-ribose; Deoxyuridine; Dextrorphan; Dextrorphan O-Glucuronide; Efavirenz; Efavirenz Glucuronide; Eltrombopag; Eltrombopag Glucuronide (M2); Eltrombopag M3 (Glucuronide Conjugate); Eltrombopag M4 (Glucuronide Conjugate); Estradiol c; 17beta-estradiol 3-glucosiduronic acid; Estriol c; 16-Glucuronide-estriol; Estrone cytosol; estrone 3-glucosiduronic acid; Ethanolamine; ethanesulfonate; Ethanol; Ezetimibe; Ezetimibe Glucuronide; formaldehyde; 5-Fluorocytosine; Fe2+; Fe3+; Ferrichrome; Folate; Formate; D-Fructose; D-Fructuronate; L-Fucose 1-phosphate; Fumarate; fluvastatin; fluvstatin-glucuronide; des-isopropyl-dihydro-fluvastatin-tetranor; des-isopropyl-dihydro-fluvastatin-tetranor-glucuronide; D-Glucose 6-phosphate; D-Galactose; D-Galactarate; D-Galactonate; galactitol; D-Galacturonate; D-Glucosamine; gamma-butyrobetaine; glycocholate; glucuronide-conjugate of 3-methoxy-acetaminophen; D-glucose; D-gluconate; D-glucarate(2-); D-glucuronate; L-glutamine; Galantamine; Galantamine Glucuronide; L-glutamate; Glycine; Glycyl-L-asparagine; Glycyl-L-aspartate; glycine betaine; Glycerol; Glycerol 3-phosphate; glycolate; Gly-Cys; Glycyl-L-glutamine; Glycyl-L-glutamate; Glycylleucine; Glycyl-L-methionine.

Boundary reactions, extracellular space, both ways: Glycylphenylalanine; Glycylproline; Glycyl-L-tyrosine; Gemfibrozil; Gemfibrozil 1-O-Beta-Glucuronide; Gemfibrozil M1 (4-Ring Hydroxylated Metabolite); Gemfibrozil M2 (Benzyl Alcohol Metabolite); Gemfibrozil M3 (Benzoic Acid Metabolite); M3 Glucuronide; M2 Glucuronide; M1 Glucuronide; Guanosine; glucuronide-thiomethyl-acetaminophen conjugate; proton; Hydrogen; Water; Hexadecanoate (n-C16:0); hexanesulfonate; Hg2+; L-histidine; Hesperetin; Hesperetin 3,7-Diglucuronide; Hesperetin 3-O-Glucuronide (Aglycone Of Hesperidin); Hesperetin 3-O-Sulfate; Hesperetin 3-O-Glucuronide 7-Sulfate; Hesperetin 7-O-Glucuronide (Aglycone Of Hesperidin); Hesperetin 7-O-Sulfate; Hesperetin 7-O-Glucuronide 3-Sulfate; Hypoxanthine; ibuprofen-S; ibuprofen acyl glucuronide; L-Idonate; L-isoleucine; Indomethacin; Indomethacin Glucuronide; indole-3-acetate; Indole; Inosine; Indinavir; Indanyl Glucuronide M1; Isethionic acid; Isosorbide 5-Mononitrate; Isosorbide 5-Mononitrate 2-Beta-D-Glucuronide; potassium; Ketoprofen (2-(3-Benzoylphenyl)Propionic Acid); Ketoprofen Glucuronide; D-lactate; L-lactate; Lactulose; Lactose; L-leucine; Losartan-E3174/ losartan-M6; Losartan; Losartan-N1-glucuronide; Losartan-M4 (glucuronide derivative); Losartan-N2-glucuronide / Losartan-M7; L-lysine; L-malate; Maltose; Maltohexaose; maltotriose; D-Mannose; D-Mannose 6-phosphate; mannotriose (beta-1,4); Midazolam; Midazolam Glucuronide; Midazolam-Glucuronide; Melibiose; methanol; D-Methionine; L-methionine; L-methionyl-L-alanine; L-methionine-R-sulfoxide; L-Methionine Sulfoxide; magnesium; Misonidazole; Misonidazole Glucuronide; Mn2+; D-Mannitol; 3-(n-Morpholino)Propanesulfonic Acid; Menaquinone 7; Menaquinone 8; Morphine; Morphine 3-Glucuronide; Morphine 6-Glucuronide; methanesulfonate; Metronidazole; Metronidazole Beta-D-Glucuronide; Sodium; Nicotinate; Nicotinamide; Nitrosochloramphenicol; Ammonium; NMN; Nitrite; Nitrate; Nisoldipine (M5); Nisoldipine (M5) Glucuronide; Norverapamil; Norverapamil Glucuronide; Nitrazepam, Benzalin, Neozepam; O2; octadecanoate (n-C18:0); O-Desmethylepigalantamine; O-Desmethylepigalantamine Glucuronide; O-Desmethylgalantamine; O-Desmethylgalantamine Glucuronide; Etravarine Monohydroxylated (M1, M2, M3); Etravarine Monohydroxylated Glucuronide (M7); P-Hydroxyphenobarbital; Phenobarbital O-Glucuronide; Ornithine; oxalate(2-); phenylacetate; Lead; p-Cresol; L-phenylalanine; Protoheme; p-hydroxyphenylpropionic acid; 3-(3-Hydroxyphenyl)Propionate Glucuronide; Phenacetin Glucuronide; hydrogenphosphate; Pimelate; (R)-Pantothenate; Propionate; Diphosphate; Phenylpropanoate; L-proline; Probenecid; Probenecid Acyl Beta-D-Glucuronide; Prontosil; Prontosil Glucuronide; Propranolol; Propranolol Glucuronide; Paroxetine Mi; Paroxetine Mii; Paroxetine Mii Glucuronide; Paroxetine Mi Glucuronide; Putrescine; pitavastatin; pitavastatin-glucuronide; pravastatin; pravastatin glucuronide; Pyridoxamine; Pyridoxal; Pyridoxine; R406; Lactam N-Glucuronide Of R406; R529; Glucuronide R529.

Boundary reactions, extracellular space, both ways: R788 (Fostamatinib); Regorafenib; regorafenib-N-ß-glucuronide; Repaglinide; Repaglinide Acyl-Beta-D-Glucuronide; D-ribose; Riboflavin; L-Rhamnose; SKF 104557 (N-Despropyl Ropinirole); SKF 104557 Carbamyl Glucuronide; SKF 96990; SKF 96990 Glucuronide; Hydroxy Ropinirole; SKF 89124 Glucuronide; rosuvastatin; rosuvastatin-glucuronide; Salicin; Sb-611855 (Intermediate Of M3); Sb_Y (Intermediate Of M4); D-glucitol; SCH 488128; SCH 57871; SCH 57871 Glucuronide; selenate; selenite; D-serine; L-serine; Nw 1689 (N-Dealkylated Safinamide); Nw 1689 Acyl Glucuronide; Sulfathiazole; Sulfathiazole Glucuronide; Siroheme; simvastatin-acyl-glucuronide; 2-Sulfamoylacetylphenol; 2-Sulfamoylacetylphenol Glucuronide; simvastatin dihydroxy acid form; SN-38; SN38 glucuronide; sulfate; Spermidine; Sulfinpyrazone; Sulfinpyrazone Glucuronide; Sulfinpyrazone Sulfone; Sulfinpyrazone Sulfone Glucuronide; Sitagliptin; Sitagliptin M3 (Ether Glucuronide Conjugate Of A Hydroxylated Derivative); Sitagliptin M4 (N-Carbomyl Glucuronide Conjugate); Stachyose; Succinate; Sucrose; sulfoacetate; D-Tagaturonate; N-(2-Methyl-3-Chlorophenyl)-Anthranilic Acid; Taurine; taurocholate; taurochenodeoxycholate; Taurodeoxycholic acid; Troglitazone; Troglitazone Glucuronide; 5,6,7,8-Tetrahydrofolate; Thiamin; L-threonine; thiomethyl-sulphoxide-conjugate-acetaminophen; Thymidine; Tolfenamic Acid; Tolfenamic Acid 1A; Tolfenamic Acid 1B; Tolfenamic Acid 1X; Tolfenamic Acid 2; Tolfenamic Acid 2A; Tolfenamic Acid 3; Tolfenamic Acid 4; N-(2-Hydroxymethyl-3-Chlorophenyl)-Anthranilic Acid; N-(2-Hydroxymethyl-3-Chloro-4-Hydroxyphenyl)-Anthranilic Acid; N-(2-Formyl-3-Chlorophenyl) Anthranilic Acid; N-(2-Methyl-3- Chloro-4-Hydroxyphenyl)-Anthranilic Acid; Tolfenamic Acid M4A; N-(2-Methyl-3-Chloro-5-Hydroxyphenyl)-Anthranilic Acid; Tolfenamic Acid M5A; Tolfenamic Acid M5B; N-(2-Carboxy-3-Chlorophenyl)-Anthranilic Acid; N-(2-Methyl-3-Chloro-4-Metoxyphenyl)-Anthranilic Acid; Telmisartan; Telmisartan Glucuronide; trimethylamine; thiomethyl-conjugate-acetaminophen; Trimethylamine N-oxide; Tolcapone; Tolcapone N-Acetyl Amino Metabolite; Tolcapone N-Acetyl Amino Glucuronide; Tolcapone Amine Derivative; Tolcapone Amine Glucuronide; Tolcapone 3-Beta-D-Glucuronide; Tempol 1-O-Glucuronide And 4-O-Glucoside; Tempol 4-O-Glucoside; Tempol 4-O-Glucuronide; Tempol Hydroxylamine; Trehalose; L-tryptophan; thiomethyl-sulphoxide-acetaminophen-glucuronide; thiosulfate(2-); tetradecanoate (n-C14:0); L-tyrosine; uracil; Uridine; L-valine; Xanthine; aldehydo-D-xylose; Zinc.

Genes: EC54115_RS16245, EC54115_RS11775, EC54115_RS00850, EC54115_RS00845, WP_000059111.1, EC54115_RS02605, EC54115_RS02020, EC54115_RS09615, EC54115_RS04700, EC54115_RS11740, EC54115_RS21665, EC54115_RS00275, WP_001281242.1, EC54115_RS20140, EC54115_RS07855, EC54115_RS15265, EC54115_RS11940, WP_000918827.1, WP_000072067.1, EC54115_RS00860, EC54115_RS24015, EC54115_RS22120, EC54115_RS23760, EC54115_RS23720, EC54115_RS16200, EC54115_RS20235, EC54115_RS03680, EC54115_RS23885, EC54115_RS06475, EC54115_RS22115, EC54115_RS23805, EC54115_RS23835, EC54115_RS08110, EC54115_RS23830, EC54115_RS23770, EC54115_RS13960, EC54115_RS23860, EC54115_RS23775, EC54115_RS21685, EC54115_RS08500, EC54115_RS23825, EC54115_RS23785, EC54115_RS23515, EC54115_RS23820, WP_000004453.1, EC54115_RS23920, EC54115_RS23750, EC54115_RS06490, EC54115_RS09605, EC54115_RS17690, EC54115_RS04650, EC54115_RS14715, EC54115_RS17695, EC54115_RS23810, EC54115_RS22600, EC54115_RS23870, EC54115_RS23765, EC54115_RS24030, EC54115_RS13420, EC54115_RS21590, EC54115_RS23755, EC54115_RS23840, EC54115_RS17790, EC54115_RS23800, EC54115_RS12550, EC54115_RS23865, EC54115_RS23815, EC54115_RS23780, EC54115_RS10955, EC54115_RS03880, EC54115_RS06485, EC54115_RS17500, EC54115_RS00840, EC54115_RS22105, EC54115_RS08105, EC54115_RS14725, EC54115_RS23790, EC54115_RS20890, EC54115_RS20905, EC54115_RS17495, EC54115_RS10050, EC54115_RS08495, EC54115_RS19590, EC54115_RS18440, EC54115_RS06495, EC54115_RS11935, EC54115_RS23875, EC54115_RS23795, EC54115_RS23845, EC54115_RS06090, EC54115_RS14720, EC54115_RS23725, EC54115_RS13965, EC54115_RS02025, EC54115_RS06480, EC54115_RS23850, EC54115_RS24025, EC54115_RS11945, WP_000437371.1, EC54115_RS11890, EC54115_RS15940, EC54115_RS22855, WP_000239730.1, EC54115_RS00835, EC54115_RS14705, EC54115_RS17770, WP_001031060.1, EC54115_RS14710, EC54115_RS23880

Subsystem: Exchange/demand reaction